Sphingomonas_sp__Leaf34_SEED_model (roschlec/phdproject): Sphingolipid metabolism
Organism: Sphingomonas sp. Leaf34
3 reactions and 13 genes.
The model file names no subsystems; reactions are grouped by the subsystem or pathway that their identifiers have in BiGG, VMH, KEGG or MetaCyc, so a group may be only a fragment of its pathway.

1. beta-D-Galactosyl-1,4-beta-D-glucosylceramide galactohydrolase, EC 3.2.1.23
   H2O + LacCer <=> Galactose + Glucocerebroside  (cytosol_0)
   Genes: fig|1736216.4.peg.1743 or fig|1736216.4.peg.683 or fig|1736216.4.peg.1623 or fig|1736216.4.peg.1183 or fig|1736216.4.peg.2267

2. beta-D-Galactosyl-1,4-beta-D-glucosylceramide galactohydrolase, EC 3.2.1.23
   H2O + LacCer <=> beta D-Galactose + Glucocerebroside  (cytosol_0)
   Genes: fig|1736216.4.peg.1183 or fig|1736216.4.peg.2267 or fig|1736216.4.peg.1743 or fig|1736216.4.peg.683 or fig|1736216.4.peg.1623

3. Acylneuraminyl hydrolase, EC 3.2.1.18
   Neu5Ac + Cerebroside <=> H2O + GM4  (cytosol_0)
   Genes: fig|1736216.4.peg.3179 or fig|1736216.4.peg.198 or fig|1736216.4.peg.2131 or fig|1736216.4.peg.1659 or fig|1736216.4.peg.1629 or fig|1736216.4.peg.2093 or fig|1736216.4.peg.1210 or fig|1736216.4.peg.680

Genes: fig|1736216.4.peg.1743, fig|1736216.4.peg.683, fig|1736216.4.peg.1623, fig|1736216.4.peg.1183, fig|1736216.4.peg.2267, fig|1736216.4.peg.3179, fig|1736216.4.peg.198, fig|1736216.4.peg.2131, fig|1736216.4.peg.1659, fig|1736216.4.peg.1629, fig|1736216.4.peg.2093, fig|1736216.4.peg.1210, fig|1736216.4.peg.680